Lactobacillus parabuchneri strain FAM23281 (Tjmoutinho/Lactobacillus): Thiamine metabolism
Organism: Lentilactobacillus parabuchneri
6 reactions and 7 genes.
The model file names no subsystems; reactions are grouped by the subsystem or pathway that their identifiers have in BiGG, VMH, KEGG or MetaCyc, so a group may be only a fragment of its pathway.

1. ATP:4-amino-5-hydroxymethyl-2-methylpyrimidine 5-phosphotransferase, EC 2.7.1.49
   ATP + Toxopyrimidine ⇌ ADP + H+ + 4-Amino-5-phosphomethyl-2-methylpyrimidine  (cytosol)
   Genes: 152331__SBML_DOT!SBML_DOT__peg_._1293 or 152331__SBML_DOT!SBML_DOT__peg_._421

2. ATP:4-amino-2-methyl-5-phosphomethylpyrimidine phosphotransferase, EC 2.7.4.7
   ATP + H+ + 4-Amino-5-phosphomethyl-2-methylpyrimidine ⇌ ADP + 4-Amino-2-methyl-5-diphosphomethylpyrimidine  (cytosol)
   Genes: 152331__SBML_DOT!SBML_DOT__peg_._1293 or 152331__SBML_DOT!SBML_DOT__peg_._421

3. 2-methyl-4-amino-5-hydroxymethylpyrimidine-diphosphate:4-methyl-5-(2-phosphoethyl)-thiazole 2-methyl-4-aminopyridine-5-methenyltransferase, EC 2.5.1.3
   4-Methyl-5--2-phosphoethyl-thiazole + 4-Amino-2-methyl-5-diphosphomethylpyrimidine ⇌ PPi + Thiamine phosphate  (cytosol)
   Genes: 152331__SBML_DOT!SBML_DOT__peg_._1155 or 152331__SBML_DOT!SBML_DOT__peg_._420

4. ATP:thiamin-phosphate phosphotransferase, EC 2.7.4.16
   ATP + H+ + Thiamine phosphate ⇌ ADP + TPP  (cytosol)
   Genes: 152331__SBML_DOT!SBML_DOT__peg_._2199

5. ATP:thiamine diphosphotransferase, EC 2.7.6.2
   ATP + Thiamin ⇌ AMP + TPP + H+  (cytosol)
   Genes: 152331__SBML_DOT!SBML_DOT__peg_._2137

6. ATP:4-methyl-5-(2-hydroxyethyl)-thiazole 2-phosphotransferase, EC 2.7.1.50
   ATP + 4-Methyl-5--2-hydroxyethyl-thiazole ⇌ ADP + H+ + 4-Methyl-5--2-phosphoethyl-thiazole  (cytosol)
   Genes: 152331__SBML_DOT!SBML_DOT__peg_._422

Genes: 152331__SBML_DOT!SBML_DOT__peg_._1155, 152331__SBML_DOT!SBML_DOT__peg_._420, 152331__SBML_DOT!SBML_DOT__peg_._1293, 152331__SBML_DOT!SBML_DOT__peg_._421, 152331__SBML_DOT!SBML_DOT__peg_._2137, 152331__SBML_DOT!SBML_DOT__peg_._422, 152331__SBML_DOT!SBML_DOT__peg_._2199